One subsystem of Eggerthella_lenta_DSM11863 (turnbaughlab/2022_Elenta_metabolicReconstructions), a genome-scale metabolic model of Eggerthella lenta: 104 reactions and 133 genes.

- 2-Oxobutanoate [extracellular space] + H+ [extracellular space] <=> 2-Oxobutanoate [cytosol] + H+ [cytosol]. 2-Oxobutanoate transport via proton symport, reversible, no gene assigned.
- acetate [extracellular space] <=> acetate [cytosol]. acetate transporter, no gene assigned.
- Adenosine [extracellular space] + H+ [extracellular space] <=> Adenosine [cytosol] + H+ [cytosol]. Adenosine Transport Cnt3, no gene assigned.
- Adenosylcobalamin [extracellular space] + ATP [cytosol] + H2O [cytosol] => Adenosylcobalamin [cytosol] + ADP [cytosol] + H+ [cytosol] + phosphate [cytosol]. Adenosylcobalamin transport via ABC system, encoded by unknown gene and (Eggerthella_lenta_DSM11863.CDS.3335_CDS or Eggerthella_lenta_DSM11863.CDS.2615 or Eggerthella_lenta_DSM11863.CDS.2615_CDS or Eggerthella_lenta_DSM11863.CDS.3335) and unknown gene.
- L-alanyl-L-aspartate [extracellular space] + ATP [cytosol] + H2O [cytosol] => ADP [cytosol] + L-alanyl-L-aspartate [cytosol] + H+ [cytosol] + phosphate [cytosol]. L-alanyl-L-aspartate transport via ABC system, encoded by (Eggerthella_lenta_DSM11863.CDS.168_CDS or Eggerthella_lenta_DSM11863.CDS.2248_CDS or Eggerthella_lenta_DSM11863.CDS.2248 or Eggerthella_lenta_DSM11863.CDS.168) or (Eggerthella_lenta_DSM11863.CDS.2246_CDS or Eggerthella_lenta_DSM11863.CDS.2246) or (Eggerthella_lenta_DSM11863.CDS.2247_CDS or Eggerthella_lenta_DSM11863.CDS.2247) or (Eggerthella_lenta_DSM11863.CDS.114_CDS or Eggerthella_lenta_DSM11863.CDS.114) or (Eggerthella_lenta_DSM11863.CDS.2244_CDS or Eggerthella_lenta_DSM11863.CDS.2244).
- L-alanyl-L-glutamine [extracellular space] + ATP [cytosol] + H2O [cytosol] => ADP [cytosol] + L-alanyl-L-glutamine [cytosol] + H+ [cytosol] + phosphate [cytosol]. L-alanyl-L-glutamine transport via ABC system, encoded by (Eggerthella_lenta_DSM11863.CDS.168 or Eggerthella_lenta_DSM11863.CDS.2248 or Eggerthella_lenta_DSM11863.CDS.168_CDS or Eggerthella_lenta_DSM11863.CDS.2248_CDS) or (Eggerthella_lenta_DSM11863.CDS.2246 or Eggerthella_lenta_DSM11863.CDS.2246_CDS) or (Eggerthella_lenta_DSM11863.CDS.2247 or Eggerthella_lenta_DSM11863.CDS.2247_CDS) or (Eggerthella_lenta_DSM11863.CDS.114 or Eggerthella_lenta_DSM11863.CDS.114_CDS) or (Eggerthella_lenta_DSM11863.CDS.2244_CDS or Eggerthella_lenta_DSM11863.CDS.2244).
- L-alanyl-L-glutamate [extracellular space] + ATP [cytosol] + H2O [cytosol] => ADP [cytosol] + L-alanyl-L-glutamate [cytosol] + H+ [cytosol] + phosphate [cytosol]. L-alanyl-L-glutamate transport via ABC system, encoded by (Eggerthella_lenta_DSM11863.CDS.2248 or Eggerthella_lenta_DSM11863.CDS.168 or Eggerthella_lenta_DSM11863.CDS.2248_CDS or Eggerthella_lenta_DSM11863.CDS.168_CDS) or (Eggerthella_lenta_DSM11863.CDS.2246 or Eggerthella_lenta_DSM11863.CDS.2246_CDS) or (Eggerthella_lenta_DSM11863.CDS.2247 or Eggerthella_lenta_DSM11863.CDS.2247_CDS) or (Eggerthella_lenta_DSM11863.CDS.114_CDS or Eggerthella_lenta_DSM11863.CDS.114) or (Eggerthella_lenta_DSM11863.CDS.2244 or Eggerthella_lenta_DSM11863.CDS.2244_CDS).
- L-alanylglycine [extracellular space] + ATP [cytosol] + H2O [cytosol] => ADP [cytosol] + L-alanylglycine [cytosol] + H+ [cytosol] + phosphate [cytosol]. L-alanylglycine transport via ABC system, encoded by (Eggerthella_lenta_DSM11863.CDS.168 or Eggerthella_lenta_DSM11863.CDS.2248 or Eggerthella_lenta_DSM11863.CDS.2248_CDS or Eggerthella_lenta_DSM11863.CDS.168_CDS) or (Eggerthella_lenta_DSM11863.CDS.2246 or Eggerthella_lenta_DSM11863.CDS.2246_CDS) or (Eggerthella_lenta_DSM11863.CDS.2247 or Eggerthella_lenta_DSM11863.CDS.2247_CDS) or (Eggerthella_lenta_DSM11863.CDS.114_CDS or Eggerthella_lenta_DSM11863.CDS.114) or (Eggerthella_lenta_DSM11863.CDS.2244_CDS or Eggerthella_lenta_DSM11863.CDS.2244).
- L-alanyl-L-histidine [extracellular space] + ATP [cytosol] + H2O [cytosol] => ADP [cytosol] + L-alanyl-L-histidine [cytosol] + H+ [cytosol] + phosphate [cytosol]. L-alanyl-L-histidine transport via ABC system, encoded by (Eggerthella_lenta_DSM11863.CDS.2248 or Eggerthella_lenta_DSM11863.CDS.168 or Eggerthella_lenta_DSM11863.CDS.168_CDS or Eggerthella_lenta_DSM11863.CDS.2248_CDS) or (Eggerthella_lenta_DSM11863.CDS.2246_CDS or Eggerthella_lenta_DSM11863.CDS.2246) or (Eggerthella_lenta_DSM11863.CDS.2247_CDS or Eggerthella_lenta_DSM11863.CDS.2247) or (Eggerthella_lenta_DSM11863.CDS.114 or Eggerthella_lenta_DSM11863.CDS.114_CDS) or (Eggerthella_lenta_DSM11863.CDS.2244_CDS or Eggerthella_lenta_DSM11863.CDS.2244).
- L-alanyl-L-leucine [extracellular space] + ATP [cytosol] + H2O [cytosol] => ADP [cytosol] + L-alanyl-L-leucine [cytosol] + H+ [cytosol] + phosphate [cytosol]. L-alanyl-L-leucine transport via ABC system, encoded by (Eggerthella_lenta_DSM11863.CDS.2248_CDS or Eggerthella_lenta_DSM11863.CDS.168_CDS or Eggerthella_lenta_DSM11863.CDS.2248 or Eggerthella_lenta_DSM11863.CDS.168) or (Eggerthella_lenta_DSM11863.CDS.2246_CDS or Eggerthella_lenta_DSM11863.CDS.2246) or (Eggerthella_lenta_DSM11863.CDS.2247_CDS or Eggerthella_lenta_DSM11863.CDS.2247) or (Eggerthella_lenta_DSM11863.CDS.114 or Eggerthella_lenta_DSM11863.CDS.114_CDS) or (Eggerthella_lenta_DSM11863.CDS.2244_CDS or Eggerthella_lenta_DSM11863.CDS.2244).
- L-alanyl-L-threonine [extracellular space] + ATP [cytosol] + H2O [cytosol] => ADP [cytosol] + L-alanyl-L-threonine [cytosol] + H+ [cytosol] + phosphate [cytosol]. L-alanyl-L-threonine transport via ABC system, encoded by (Eggerthella_lenta_DSM11863.CDS.168_CDS or Eggerthella_lenta_DSM11863.CDS.2248_CDS or Eggerthella_lenta_DSM11863.CDS.2248 or Eggerthella_lenta_DSM11863.CDS.168) or (Eggerthella_lenta_DSM11863.CDS.2246_CDS or Eggerthella_lenta_DSM11863.CDS.2246) or (Eggerthella_lenta_DSM11863.CDS.2247 or Eggerthella_lenta_DSM11863.CDS.2247_CDS) or (Eggerthella_lenta_DSM11863.CDS.114_CDS or Eggerthella_lenta_DSM11863.CDS.114) or (Eggerthella_lenta_DSM11863.CDS.2244_CDS or Eggerthella_lenta_DSM11863.CDS.2244).
- L-alanine [extracellular space] + H+ [extracellular space] <=> L-alanine [cytosol] + H+ [cytosol]. L-Alanine Reversible Transport via Proton Symport, no gene assigned.
- Allantoin [extracellular space] + H+ [extracellular space] <=> Allantoin [cytosol] + H+ [cytosol]. Allatoin transport in via proton symport, encoded by Eggerthella_lenta_DSM11863.CDS.2001 or Eggerthella_lenta_DSM11863.CDS.2001_CDS or Eggerthella_lenta_DSM11863.CDS.2842 or Eggerthella_lenta_DSM11863.CDS.2842_CDS.
- L-asparagine [extracellular space] + H+ [extracellular space] <=> L-asparagine [cytosol] + H+ [cytosol]. L-asparagine reversible transport via proton symport, no gene assigned.
- arsenite [extracellular space] <=> arsenite [cytosol]. arsenite transport via diffusion, encoded by Eggerthella_lenta_DSM11863.CDS.1939 or Eggerthella_lenta_DSM11863.CDS.1939_CDS.
- arsenate [extracellular space] <=> arsenate [cytosol]. Arsenate transport via permease, encoded by Eggerthella_lenta_DSM11863.CDS.1939 or Eggerthella_lenta_DSM11863.CDS.1939_CDS.
- ATP [cytosol] + Biotin [extracellular space] + H2O [cytosol] => ADP [cytosol] + Biotin [cytosol] + H+ [cytosol] + phosphate [cytosol]. Biotin transport via ABC system, encoded by Eggerthella_lenta_DSM11863.CDS.2419_CDS or Eggerthella_lenta_DSM11863.CDS.2419.
- calcium(2+) [extracellular space] + H+ [cytosol] => calcium(2+) [cytosol] + H+ [extracellular space]. Calcium transport via proton antiport, irreversible, no gene assigned.
- ATP [cytosol] + Cob(I)alamin [extracellular space] + H2O [cytosol] => ADP [cytosol] + Cob(I)alamin [cytosol] + H+ [cytosol] + phosphate [cytosol]. Cob(1)alamin transport via ABC system (EC 3.6.3.33), encoded by (Eggerthella_lenta_DSM11863.CDS.3335_CDS or Eggerthella_lenta_DSM11863.CDS.2615 or Eggerthella_lenta_DSM11863.CDS.2615_CDS or Eggerthella_lenta_DSM11863.CDS.3335) and unknown genes.
- ATP [cytosol] + Cob(II)alamin [extracellular space] + H2O [cytosol] => ADP [cytosol] + Cob(II)alamin [cytosol] + H+ [cytosol] + phosphate [cytosol]. Cob(II)alamin transport via ABC system, encoded by unknown gene and (Eggerthella_lenta_DSM11863.CDS.3335_CDS or Eggerthella_lenta_DSM11863.CDS.3335 or Eggerthella_lenta_DSM11863.CDS.2615 or Eggerthella_lenta_DSM11863.CDS.2615_CDS) and unknown gene.
- ATP [cytosol] + Cadmium [cytosol] + H2O [cytosol] => ADP [cytosol] + Cadmium [extracellular space] + H+ [cytosol] + phosphate [cytosol]. cadmium transport out via ABC system (EC 3.6.3.3, 3.6.3.46), encoded by Eggerthella_lenta_DSM11863.CDS.2638_CDS or Eggerthella_lenta_DSM11863.CDS.2638 or Eggerthella_lenta_DSM11863.CDS.473_CDS or Eggerthella_lenta_DSM11863.CDS.482 or Eggerthella_lenta_DSM11863.CDS.1110_CDS or Eggerthella_lenta_DSM11863.CDS.473 or Eggerthella_lenta_DSM11863.CDS.1110 or Eggerthella_lenta_DSM11863.CDS.482_CDS.
- ATP [cytosol] + L-cysteinylglycine [extracellular space] + H2O [cytosol] => ADP [cytosol] + L-cysteinylglycine [cytosol] + H+ [cytosol] + phosphate [cytosol]. L-cysteinylglycine transport via ABC system, encoded by (Eggerthella_lenta_DSM11863.CDS.2248 or Eggerthella_lenta_DSM11863.CDS.168 or Eggerthella_lenta_DSM11863.CDS.2248_CDS or Eggerthella_lenta_DSM11863.CDS.168_CDS) or (Eggerthella_lenta_DSM11863.CDS.2246_CDS or Eggerthella_lenta_DSM11863.CDS.2246) or (Eggerthella_lenta_DSM11863.CDS.2247 or Eggerthella_lenta_DSM11863.CDS.2247_CDS) or (Eggerthella_lenta_DSM11863.CDS.114_CDS or Eggerthella_lenta_DSM11863.CDS.114) or (Eggerthella_lenta_DSM11863.CDS.2244 or Eggerthella_lenta_DSM11863.CDS.2244_CDS).
- ATP [cytosol] + Choline [extracellular space] + H2O [cytosol] => ADP [cytosol] + Choline [cytosol] + H+ [cytosol] + phosphate [cytosol]. choline transport via ABC system, encoded by unknown genes and (Eggerthella_lenta_DSM11863.CDS.2459_CDS or Eggerthella_lenta_DSM11863.CDS.2459) and unknown gene.
- ATP [cytosol] + Choline sulfate [extracellular space] + H2O [cytosol] => ADP [cytosol] + Choline sulfate [cytosol] + H+ [cytosol] + phosphate [cytosol]. Choline ABC transport, encoded by unknown gene and (Eggerthella_lenta_DSM11863.CDS.2459 or Eggerthella_lenta_DSM11863.CDS.2459_CDS) and unknown genes.
- CO2 [extracellular space] <=> CO2 [cytosol]. CO2 Transporter via Diffusion, no gene assigned.
- Co2+ [cytosol] <=> Co2+ [extracellular space]. cobalt transport in/out via permease (no H+), encoded by Eggerthella_lenta_DSM11863.CDS.1333_CDS or Eggerthella_lenta_DSM11863.CDS.1333.
- ATP [cytosol] + L-Carnitine [extracellular space] + H2O [cytosol] => ADP [cytosol] + L-Carnitine [cytosol] + H+ [cytosol] + phosphate [cytosol]. L-carnitine transport via ABC system, encoded by (Eggerthella_lenta_DSM11863.CDS.2459 or Eggerthella_lenta_DSM11863.CDS.2459_CDS) and unknown genes.
- cytosine [extracellular space] + H+ [extracellular space] => cytosine [cytosol] + H+ [cytosol]. cytosine transport in via proton symport, encoded by Eggerthella_lenta_DSM11863.CDS.2001 or Eggerthella_lenta_DSM11863.CDS.2001_CDS or Eggerthella_lenta_DSM11863.CDS.2842 or Eggerthella_lenta_DSM11863.CDS.2842_CDS.
- meso-2,6-Diaminoheptanedioate [extracellular space] + ATP [cytosol] + H2O [cytosol] => meso-2,6-Diaminoheptanedioate [cytosol] + ADP [cytosol] + H+ [cytosol] + phosphate [cytosol]. M-diaminopimelic acid ABC transport, no gene assigned.
- Digitoxin [extracellular space] + H+ [extracellular space] <=> Digitoxin [cytosol] + H+ [cytosol]. Digitoxin transport in via proton symport reversible, no gene assigned.
- Digoxin [extracellular space] + H+ [extracellular space] <=> Digoxin [cytosol] + H+ [cytosol]. Digoxin transport in via proton symport reversible, no gene assigned.
- 20,22-Dihydrodigitoxin [extracellular space] + H+ [extracellular space] <=> 20,22-Dihydrodigitoxin [cytosol] + H+ [cytosol]. 20,22-Dihydrodigitoxin transport in via proton symport reversible, no gene assigned.
- Dihydrodigoxin [extracellular space] + H+ [extracellular space] <=> Dihydrodigoxin [cytosol] + H+ [cytosol]. Dihydrodigoxin transport in via proton symport reversible, no gene assigned.
- ATP [cytosol] + Fe2+ [extracellular space] + H2O [cytosol] => ADP [cytosol] + Fe2+ [cytosol] + H+ [cytosol] + phosphate [cytosol]. iron (II) transport via ABC system, encoded by Eggerthella_lenta_DSM11863.CDS.2955_CDS or Eggerthella_lenta_DSM11863.CDS.3092 or Eggerthella_lenta_DSM11863.CDS.1211 or Eggerthella_lenta_DSM11863.CDS.3092_CDS or Eggerthella_lenta_DSM11863.CDS.1211_CDS or Eggerthella_lenta_DSM11863.CDS.2955.
- ATP [cytosol] + Fe3+ [extracellular space] + H2O [cytosol] => ADP [cytosol] + Fe3+ [cytosol] + H+ [cytosol] + phosphate [cytosol]. iron (III) transport via ABC system (EC 3.6.3.30), no gene assigned.
- Folate [extracellular space] + H+ [extracellular space] <=> Folate [cytosol] + H+ [cytosol]. Folate transport via proton simport, no gene assigned.
- Formate [extracellular space] + H+ [extracellular space] <=> Formate [cytosol] + H+ [cytosol]. formate transport in via proton symport, encoded by Eggerthella_lenta_DSM11863.CDS.320 or Eggerthella_lenta_DSM11863.CDS.320_CDS.
- ATP [cytosol] + L-glutamine [extracellular space] + H2O [cytosol] => ADP [cytosol] + L-glutamine [cytosol] + H+ [cytosol] + phosphate [cytosol]. L-glutamine transport via ABC system (EC 3.6.3.21), encoded by unknown genes and (Eggerthella_lenta_DSM11863.CDS.2827 or Eggerthella_lenta_DSM11863.CDS.2827_CDS).
- 4-Aminobutanoate [cytosol] + L-glutamate [extracellular space] <=> 4-Aminobutanoate [extracellular space] + L-glutamate [cytosol]. 4-aminobutyrate/glutamate antiport, encoded by Eggerthella_lenta_DSM11863.CDS.3199 or Eggerthella_lenta_DSM11863.CDS.3199_CDS.
- ATP [cytosol] + Glycyl-L-asparagine [extracellular space] + H2O [cytosol] => ADP [cytosol] + Glycyl-L-asparagine [cytosol] + H+ [cytosol] + phosphate [cytosol]. Glycyl-L-asparagine transport via ABC system, encoded by (Eggerthella_lenta_DSM11863.CDS.2248 or Eggerthella_lenta_DSM11863.CDS.168 or Eggerthella_lenta_DSM11863.CDS.168_CDS or Eggerthella_lenta_DSM11863.CDS.2248_CDS) or (Eggerthella_lenta_DSM11863.CDS.2246 or Eggerthella_lenta_DSM11863.CDS.2246_CDS) or (Eggerthella_lenta_DSM11863.CDS.2247_CDS or Eggerthella_lenta_DSM11863.CDS.2247) or (Eggerthella_lenta_DSM11863.CDS.114_CDS or Eggerthella_lenta_DSM11863.CDS.114) or (Eggerthella_lenta_DSM11863.CDS.2244_CDS or Eggerthella_lenta_DSM11863.CDS.2244).
- ATP [cytosol] + Glycyl-L-aspartate [extracellular space] + H2O [cytosol] => ADP [cytosol] + Glycyl-L-aspartate [cytosol] + H+ [cytosol] + phosphate [cytosol]. Glycyl-L-aspartate transport via ABC system, encoded by (Eggerthella_lenta_DSM11863.CDS.2248 or Eggerthella_lenta_DSM11863.CDS.168 or Eggerthella_lenta_DSM11863.CDS.2248_CDS or Eggerthella_lenta_DSM11863.CDS.168_CDS) or (Eggerthella_lenta_DSM11863.CDS.2246 or Eggerthella_lenta_DSM11863.CDS.2246_CDS) or (Eggerthella_lenta_DSM11863.CDS.2247 or Eggerthella_lenta_DSM11863.CDS.2247_CDS) or (Eggerthella_lenta_DSM11863.CDS.114 or Eggerthella_lenta_DSM11863.CDS.114_CDS) or (Eggerthella_lenta_DSM11863.CDS.2244 or Eggerthella_lenta_DSM11863.CDS.2244_CDS).
- ATP [cytosol] + Glycerol 3-phosphate [extracellular space] + H2O [cytosol] => ADP [cytosol] + Glycerol 3-phosphate [cytosol] + H+ [cytosol] + phosphate [cytosol]. sn-Glycerol 3-phosphate transport via ABC system (EC 3.6.3.20), encoded by Eggerthella_lenta_DSM11863.CDS.58 or Eggerthella_lenta_DSM11863.CDS.58_CDS.
- ATP [cytosol] + Gly-Cys [extracellular space] + H2O [cytosol] => ADP [cytosol] + Gly-Cys [cytosol] + H+ [cytosol] + phosphate [cytosol]. Gly-Cys ABC transporter, encoded by (Eggerthella_lenta_DSM11863.CDS.168 or Eggerthella_lenta_DSM11863.CDS.2248 or Eggerthella_lenta_DSM11863.CDS.168_CDS or Eggerthella_lenta_DSM11863.CDS.2248_CDS) or (Eggerthella_lenta_DSM11863.CDS.2246 or Eggerthella_lenta_DSM11863.CDS.2246_CDS) or (Eggerthella_lenta_DSM11863.CDS.2247 or Eggerthella_lenta_DSM11863.CDS.2247_CDS) or (Eggerthella_lenta_DSM11863.CDS.114 or Eggerthella_lenta_DSM11863.CDS.114_CDS) or (Eggerthella_lenta_DSM11863.CDS.2244 or Eggerthella_lenta_DSM11863.CDS.2244_CDS).
- ATP [cytosol] + Glycyl-L-glutamine [extracellular space] + H2O [cytosol] => ADP [cytosol] + Glycyl-L-glutamine [cytosol] + H+ [cytosol] + phosphate [cytosol]. Glycyl-L-glutamine transport via ABC system, encoded by (Eggerthella_lenta_DSM11863.CDS.2248_CDS or Eggerthella_lenta_DSM11863.CDS.168_CDS or Eggerthella_lenta_DSM11863.CDS.2248 or Eggerthella_lenta_DSM11863.CDS.168) or (Eggerthella_lenta_DSM11863.CDS.2246 or Eggerthella_lenta_DSM11863.CDS.2246_CDS) or (Eggerthella_lenta_DSM11863.CDS.2247_CDS or Eggerthella_lenta_DSM11863.CDS.2247) or (Eggerthella_lenta_DSM11863.CDS.114 or Eggerthella_lenta_DSM11863.CDS.114_CDS) or (Eggerthella_lenta_DSM11863.CDS.2244 or Eggerthella_lenta_DSM11863.CDS.2244_CDS).
- ATP [cytosol] + Glycyl-L-glutamate [extracellular space] + H2O [cytosol] => ADP [cytosol] + Glycyl-L-glutamate [cytosol] + H+ [cytosol] + phosphate [cytosol]. Glycyl-L-glutamate transport via ABC system, encoded by (Eggerthella_lenta_DSM11863.CDS.2248_CDS or Eggerthella_lenta_DSM11863.CDS.168_CDS or Eggerthella_lenta_DSM11863.CDS.168 or Eggerthella_lenta_DSM11863.CDS.2248) or (Eggerthella_lenta_DSM11863.CDS.2246_CDS or Eggerthella_lenta_DSM11863.CDS.2246) or (Eggerthella_lenta_DSM11863.CDS.2247 or Eggerthella_lenta_DSM11863.CDS.2247_CDS) or (Eggerthella_lenta_DSM11863.CDS.114 or Eggerthella_lenta_DSM11863.CDS.114_CDS) or (Eggerthella_lenta_DSM11863.CDS.2244 or Eggerthella_lenta_DSM11863.CDS.2244_CDS).
- Glycylleucine [extracellular space] + H+ [extracellular space] => Glycylleucine [cytosol] + H+ [cytosol]. Transport of Glycylleucine by the Apical Pept1 Amino Acid Transporters, encoded by (Eggerthella_lenta_DSM11863.CDS.168 or Eggerthella_lenta_DSM11863.CDS.2248 or Eggerthella_lenta_DSM11863.CDS.168_CDS or Eggerthella_lenta_DSM11863.CDS.2248_CDS) or (Eggerthella_lenta_DSM11863.CDS.2246_CDS or Eggerthella_lenta_DSM11863.CDS.2246) or (Eggerthella_lenta_DSM11863.CDS.2247_CDS or Eggerthella_lenta_DSM11863.CDS.2247) or (Eggerthella_lenta_DSM11863.CDS.114_CDS or Eggerthella_lenta_DSM11863.CDS.114) or (Eggerthella_lenta_DSM11863.CDS.2244_CDS or Eggerthella_lenta_DSM11863.CDS.2244).
- ATP [cytosol] + Glycyl-L-methionine [extracellular space] + H2O [cytosol] => ADP [cytosol] + Glycyl-L-methionine [cytosol] + H+ [cytosol] + phosphate [cytosol]. Glycyl-L-methionine transport via ABC system, encoded by (Eggerthella_lenta_DSM11863.CDS.168 or Eggerthella_lenta_DSM11863.CDS.2248 or Eggerthella_lenta_DSM11863.CDS.2248_CDS or Eggerthella_lenta_DSM11863.CDS.168_CDS) or (Eggerthella_lenta_DSM11863.CDS.2246 or Eggerthella_lenta_DSM11863.CDS.2246_CDS) or (Eggerthella_lenta_DSM11863.CDS.2247 or Eggerthella_lenta_DSM11863.CDS.2247_CDS) or (Eggerthella_lenta_DSM11863.CDS.114 or Eggerthella_lenta_DSM11863.CDS.114_CDS) or (Eggerthella_lenta_DSM11863.CDS.2244_CDS or Eggerthella_lenta_DSM11863.CDS.2244).
- ATP [cytosol] + Glycylphenylalanine [extracellular space] + H2O [cytosol] => ADP [cytosol] + Glycylphenylalanine [cytosol] + H+ [cytosol] + phosphate [cytosol]. Glycyl-L-phenylalanine transport via ABC system, encoded by (Eggerthella_lenta_DSM11863.CDS.2248_CDS or Eggerthella_lenta_DSM11863.CDS.168_CDS or Eggerthella_lenta_DSM11863.CDS.2248 or Eggerthella_lenta_DSM11863.CDS.168) or (Eggerthella_lenta_DSM11863.CDS.2246 or Eggerthella_lenta_DSM11863.CDS.2246_CDS) or (Eggerthella_lenta_DSM11863.CDS.2247_CDS or Eggerthella_lenta_DSM11863.CDS.2247) or (Eggerthella_lenta_DSM11863.CDS.114_CDS or Eggerthella_lenta_DSM11863.CDS.114) or (Eggerthella_lenta_DSM11863.CDS.2244 or Eggerthella_lenta_DSM11863.CDS.2244_CDS).
- ATP [cytosol] + Glycylproline [extracellular space] + H2O [cytosol] => ADP [cytosol] + Glycylproline [cytosol] + H+ [cytosol] + phosphate [cytosol]. Glycyl-L-proline transport via ABC system, encoded by (Eggerthella_lenta_DSM11863.CDS.168_CDS or Eggerthella_lenta_DSM11863.CDS.2248_CDS or Eggerthella_lenta_DSM11863.CDS.2248 or Eggerthella_lenta_DSM11863.CDS.168) or (Eggerthella_lenta_DSM11863.CDS.2246_CDS or Eggerthella_lenta_DSM11863.CDS.2246) or (Eggerthella_lenta_DSM11863.CDS.2247_CDS or Eggerthella_lenta_DSM11863.CDS.2247) or (Eggerthella_lenta_DSM11863.CDS.114 or Eggerthella_lenta_DSM11863.CDS.114_CDS) or (Eggerthella_lenta_DSM11863.CDS.2244_CDS or Eggerthella_lenta_DSM11863.CDS.2244).
- ATP [cytosol] + Glycyl-L-tyrosine [extracellular space] + H2O [cytosol] => ADP [cytosol] + Glycyl-L-tyrosine [cytosol] + H+ [cytosol] + phosphate [cytosol]. Glycyl-L-tyrosine transport via ABC system, encoded by (Eggerthella_lenta_DSM11863.CDS.168 or Eggerthella_lenta_DSM11863.CDS.2248 or Eggerthella_lenta_DSM11863.CDS.168_CDS or Eggerthella_lenta_DSM11863.CDS.2248_CDS) or (Eggerthella_lenta_DSM11863.CDS.2246 or Eggerthella_lenta_DSM11863.CDS.2246_CDS) or (Eggerthella_lenta_DSM11863.CDS.2247 or Eggerthella_lenta_DSM11863.CDS.2247_CDS) or (Eggerthella_lenta_DSM11863.CDS.114 or Eggerthella_lenta_DSM11863.CDS.114_CDS) or (Eggerthella_lenta_DSM11863.CDS.2244_CDS or Eggerthella_lenta_DSM11863.CDS.2244).
- H2O [extracellular space] <=> H2O [cytosol]. H2O Transport via Diffusion, no gene assigned.
- Hydrogen [cytosol] <=> Hydrogen [extracellular space]. hydrogen transport, no gene assigned.
- ATP [cytosol] + H2O [cytosol] + Protoheme [extracellular space] => ADP [cytosol] + H+ [cytosol] + Protoheme [cytosol] + phosphate [cytosol]. Heme transport via ABC system (EC 3.6.3.41), no gene assigned.
- ATP [cytosol] + H2O [cytosol] + Hg2+ [cytosol] => ADP [cytosol] + H+ [cytosol] + Hg2+ [extracellular space] + phosphate [cytosol]. Mercury (Hg+2) ABC transporter, encoded by Eggerthella_lenta_DSM11863.CDS.1110_CDS or Eggerthella_lenta_DSM11863.CDS.473 or Eggerthella_lenta_DSM11863.CDS.1110 or Eggerthella_lenta_DSM11863.CDS.482_CDS or Eggerthella_lenta_DSM11863.CDS.2638 or Eggerthella_lenta_DSM11863.CDS.2638_CDS or Eggerthella_lenta_DSM11863.CDS.473_CDS or Eggerthella_lenta_DSM11863.CDS.482.
- Hypoxanthine [extracellular space] <=> Hypoxanthine [cytosol]. Hypoxanthine Transport, encoded by Eggerthella_lenta_DSM11863.CDS.2341_CDS or Eggerthella_lenta_DSM11863.CDS.2341.
- H+ [extracellular space] + L-isoleucine [extracellular space] <=> H+ [cytosol] + L-isoleucine [cytosol]. L-isoleucine reversible transport via proton symport, encoded by Eggerthella_lenta_DSM11863.CDS.530 or Eggerthella_lenta_DSM11863.CDS.530_CDS.
- H+ [extracellular space] + L-leucine [extracellular space] <=> H+ [cytosol] + L-leucine [cytosol]. L-leucine reversible transport via proton symport, encoded by Eggerthella_lenta_DSM11863.CDS.530_CDS or Eggerthella_lenta_DSM11863.CDS.530.
- H+ [extracellular space] + L-lactate [extracellular space] <=> H+ [cytosol] + L-lactate [cytosol]. L-Lactate Reversible Transport via Proton Symport, no gene assigned.
- ATP [cytosol] + H2O [cytosol] + L-methionyl-L-alanine [extracellular space] => ADP [cytosol] + H+ [cytosol] + L-methionyl-L-alanine [cytosol] + phosphate [cytosol]. L-methionyl-L-alanine transport via ABC system, encoded by (Eggerthella_lenta_DSM11863.CDS.2248_CDS or Eggerthella_lenta_DSM11863.CDS.168_CDS or Eggerthella_lenta_DSM11863.CDS.168 or Eggerthella_lenta_DSM11863.CDS.2248) or (Eggerthella_lenta_DSM11863.CDS.2246 or Eggerthella_lenta_DSM11863.CDS.2246_CDS) or (Eggerthella_lenta_DSM11863.CDS.2247_CDS or Eggerthella_lenta_DSM11863.CDS.2247) or (Eggerthella_lenta_DSM11863.CDS.114 or Eggerthella_lenta_DSM11863.CDS.114_CDS) or (Eggerthella_lenta_DSM11863.CDS.2244_CDS or Eggerthella_lenta_DSM11863.CDS.2244).
- ATP [cytosol] + H2O [cytosol] + D-Methionine [extracellular space] => ADP [cytosol] + H+ [cytosol] + D-Methionine [cytosol] + phosphate [cytosol]. D-methionine transport via ABC system, encoded by (Eggerthella_lenta_DSM11863.CDS.1636 or Eggerthella_lenta_DSM11863.CDS.1636_CDS) and unknown gene and (Eggerthella_lenta_DSM11863.CDS.1634_CDS or Eggerthella_lenta_DSM11863.CDS.1634).
- ATP [cytosol] + H2O [cytosol] + L-Methionine Sulfoxide [extracellular space] => ADP [cytosol] + H+ [cytosol] + L-Methionine Sulfoxide [cytosol] + phosphate [cytosol]. L-methionine S-oxide transport via ABC system, encoded by (Eggerthella_lenta_DSM11863.CDS.1634 or Eggerthella_lenta_DSM11863.CDS.1634_CDS) and unknown gene and (Eggerthella_lenta_DSM11863.CDS.1636_CDS or Eggerthella_lenta_DSM11863.CDS.1636).
- ATP [cytosol] + H2O [cytosol] + L-methionine-R-sulfoxide [extracellular space] => ADP [cytosol] + H+ [cytosol] + L-methionine-R-sulfoxide [cytosol] + phosphate [cytosol]. L-methionine R-oxide transport via ABC system, encoded by (Eggerthella_lenta_DSM11863.CDS.1634_CDS or Eggerthella_lenta_DSM11863.CDS.1634) and unknown gene and (Eggerthella_lenta_DSM11863.CDS.1636 or Eggerthella_lenta_DSM11863.CDS.1636_CDS).
- ATP [cytosol] + H2O [cytosol] + L-methionine [extracellular space] => ADP [cytosol] + H+ [cytosol] + L-methionine [cytosol] + phosphate [cytosol]. L-methionine transport via ABC system, encoded by unknown gene and (Eggerthella_lenta_DSM11863.CDS.1634_CDS or Eggerthella_lenta_DSM11863.CDS.1634) and (Eggerthella_lenta_DSM11863.CDS.1636 or Eggerthella_lenta_DSM11863.CDS.1636_CDS).
- Menaquinone 8 [cytosol] <=> Menaquinone 8 [extracellular space]. Menaquinone Secretion/ Uptake (Menaquinone 8), no gene assigned.
- H+ [extracellular space] + Mn2+ [extracellular space] => H+ [cytosol] + Mn2+ [cytosol]. manganese transport in via proton symport, encoded by Eggerthella_lenta_DSM11863.CDS.2449 or Eggerthella_lenta_DSM11863.CDS.3155 or Eggerthella_lenta_DSM11863.CDS.2449_CDS or Eggerthella_lenta_DSM11863.CDS.3155_CDS.
- Menaquinone 7 [cytosol] => Menaquinone 7 [extracellular space]. Menaquinone 7 secretion, no gene assigned.
- H+ [extracellular space] + Sodium [cytosol] <=> H+ [cytosol] + Sodium [extracellular space]. Sodium Proton Antiporter (H:Na Is 1:1), encoded by (Eggerthella_lenta_DSM11863.CDS.2059 or Eggerthella_lenta_DSM11863.CDS.1344 or Eggerthella_lenta_DSM11863.CDS.2059_CDS or Eggerthella_lenta_DSM11863.CDS.1344_CDS) or (Eggerthella_lenta_DSM11863.CDS.1375_CDS or Eggerthella_lenta_DSM11863.CDS.1937 or Eggerthella_lenta_DSM11863.CDS.2670_CDS or Eggerthella_lenta_DSM11863.CDS.1937_CDS or Eggerthella_lenta_DSM11863.CDS.2670 or Eggerthella_lenta_DSM11863.CDS.1375) or ((Eggerthella_lenta_DSM11863.CDS.2670_CDS or Eggerthella_lenta_DSM11863.CDS.1937_CDS or Eggerthella_lenta_DSM11863.CDS.1375_CDS or Eggerthella_lenta_DSM11863.CDS.1937 or Eggerthella_lenta_DSM11863.CDS.2670 or Eggerthella_lenta_DSM11863.CDS.1375) and unknown gene).
- Ammonium [extracellular space] <=> Ammonium [cytosol]. Transport of Ammonium ion, encoded by essentialGapfill.
- NMN [extracellular space] => NMN [cytosol]. NMN permease, no gene assigned.
- H+ [extracellular space] + Nitrite [extracellular space] => H+ [cytosol] + Nitrite [cytosol]. nitrite transport in via proton symport, irreversible, encoded by Eggerthella_lenta_DSM11863.CDS.1409 or Eggerthella_lenta_DSM11863.CDS.1409_CDS.
- H+ [extracellular space] + Nitrate [extracellular space] => H+ [cytosol] + Nitrate [cytosol]. nitrate transport in via proton symport, encoded by Eggerthella_lenta_DSM11863.CDS.1409_CDS or Eggerthella_lenta_DSM11863.CDS.1409.
- O2 [extracellular space] <=> O2 [cytosol]. O2 Transport (Diffusion), no gene assigned.
- H+ [extracellular space] + octadecanoate (n-C18:0) [extracellular space] => H+ [cytosol] + octadecanoate (n-C18:0) [cytosol]. Octadecanoate transport via proton symport, no gene assigned.
- ATP [cytosol] + H2O [cytosol] + Lead [cytosol] => ADP [cytosol] + H+ [cytosol] + Lead [extracellular space] + phosphate [cytosol]. Lead (Pb+2) ABC transporter, encoded by Eggerthella_lenta_DSM11863.CDS.1110_CDS or Eggerthella_lenta_DSM11863.CDS.473 or Eggerthella_lenta_DSM11863.CDS.1110 or Eggerthella_lenta_DSM11863.CDS.482_CDS or Eggerthella_lenta_DSM11863.CDS.2638_CDS or Eggerthella_lenta_DSM11863.CDS.2638 or Eggerthella_lenta_DSM11863.CDS.473_CDS or Eggerthella_lenta_DSM11863.CDS.482.
- H+ [extracellular space] + L-phenylalanine [extracellular space] <=> H+ [cytosol] + L-phenylalanine [cytosol]. L-phenylalanine reversible transport via proton symport, no gene assigned.
- ATP [cytosol] + H2O [cytosol] + phosphate [extracellular space] => ADP [cytosol] + H+ [cytosol] + 2 phosphate [cytosol]. phosphate transport via ABC system (EC 3.6.3.27), encoded by (Eggerthella_lenta_DSM11863.CDS.2509_CDS or Eggerthella_lenta_DSM11863.CDS.2509) and (Eggerthella_lenta_DSM11863.CDS.2510 or Eggerthella_lenta_DSM11863.CDS.2510_CDS) and (Eggerthella_lenta_DSM11863.CDS.2512_CDS or Eggerthella_lenta_DSM11863.CDS.2512) and (Eggerthella_lenta_DSM11863.CDS.2511 or Eggerthella_lenta_DSM11863.CDS.2511_CDS).
- H+ [extracellular space] + phosphate [extracellular space] => H+ [cytosol] + phosphate [cytosol]. PIt6b irreversible, encoded by Eggerthella_lenta_DSM11863.CDS.1410_CDS or Eggerthella_lenta_DSM11863.CDS.2357_CDS or Eggerthella_lenta_DSM11863.CDS.1410 or Eggerthella_lenta_DSM11863.CDS.2357.
- 3 Sodium [extracellular space] + phosphate [extracellular space] => 3 Sodium [cytosol] + phosphate [cytosol]. PIt7ir, encoded by Eggerthella_lenta_DSM11863.CDS.954 or Eggerthella_lenta_DSM11863.CDS.954_CDS.
- Sodium [extracellular space] + (R)-Pantothenate [extracellular space] => Sodium [cytosol] + (R)-Pantothenate [cytosol]. Pantothenate sodium symporter, encoded by Eggerthella_lenta_DSM11863.CDS.2716 or Eggerthella_lenta_DSM11863.CDS.2716_CDS.
- H+ [cytosol] + Diphosphate [cytosol] => H+ [extracellular space] + Diphosphate [extracellular space]. Diphosphate export via proton symport, encoded by Eggerthella_lenta_DSM11863.CDS.2357_CDS or Eggerthella_lenta_DSM11863.CDS.1410 or Eggerthella_lenta_DSM11863.CDS.2357 or Eggerthella_lenta_DSM11863.CDS.1410_CDS.
- Sodium [extracellular space] + L-proline [extracellular space] <=> Sodium [cytosol] + L-proline [cytosol]. proline transporter, encoded by (Eggerthella_lenta_DSM11863.CDS.1934_CDS or Eggerthella_lenta_DSM11863.CDS.1934) or (Eggerthella_lenta_DSM11863.CDS.182_CDS or Eggerthella_lenta_DSM11863.CDS.182).
- ATP [cytosol] + H2O [cytosol] + Ubiquinone-8 [extracellular space] => ADP [cytosol] + H+ [cytosol] + phosphate [cytosol] + Ubiquinone-8 [cytosol]. Ubiquinone-8 uptake via ABC transporter, no gene assigned.
- H+ [extracellular space] + Riboflavin [extracellular space] <=> H+ [cytosol] + Riboflavin [cytosol]. riboflavin transport in via proton symport reversible, encoded by Eggerthella_lenta_DSM11863.CDS.1305_CDS or Eggerthella_lenta_DSM11863.CDS.2167_CDS or Eggerthella_lenta_DSM11863.CDS.1305 or Eggerthella_lenta_DSM11863.CDS.2167.
- H+ [extracellular space] + sulfate [extracellular space] <=> H+ [cytosol] + sulfate [cytosol]. sulfate transport in via proton symport, encoded by Eggerthella_lenta_DSM11863.CDS.502_CDS or Eggerthella_lenta_DSM11863.CDS.502.
- ATP + H2O => ADP + H+ + phosphate in the cytosol. spermidine transport via ABC system (EC 3.6.3.31), no gene assigned.
- H+ [extracellular space] + Succinate [extracellular space] <=> H+ [cytosol] + Succinate [cytosol]. succinate transport via proton symport, no gene assigned.
- H+ [cytosol] + Thiamin [extracellular space] <=> H+ [extracellular space] + Thiamin [cytosol]. Thiamine Transport in via Proton Antiport, encoded by Eggerthella_lenta_DSM11863.CDS.2001_CDS or Eggerthella_lenta_DSM11863.CDS.2001 or Eggerthella_lenta_DSM11863.CDS.2842 or Eggerthella_lenta_DSM11863.CDS.2842_CDS.
- H+ [extracellular space] + L-tryptophan [extracellular space] <=> H+ [cytosol] + L-tryptophan [cytosol]. L-tryptophan reversible transport via proton symport, no gene assigned.
- tetradecanoate (n-C14:0) [extracellular space] <=> tetradecanoate (n-C14:0) [cytosol]. Tetradecanoate (Transport), no gene assigned.
- H+ [extracellular space] + L-tyrosine [extracellular space] <=> H+ [cytosol] + L-tyrosine [cytosol]. L-tyrosine reversible transport via proton symport, no gene assigned.
- H+ [extracellular space] + uracil [extracellular space] => H+ [cytosol] + uracil [cytosol]. uracil transport in via proton symport, encoded by (Eggerthella_lenta_DSM11863.CDS.2842 or Eggerthella_lenta_DSM11863.CDS.2842_CDS or Eggerthella_lenta_DSM11863.CDS.2001_CDS or Eggerthella_lenta_DSM11863.CDS.2001) or (Eggerthella_lenta_DSM11863.CDS.3094_CDS or Eggerthella_lenta_DSM11863.CDS.3094).
- H+ [extracellular space] + L-valine [extracellular space] <=> H+ [cytosol] + L-valine [cytosol]. L-valine reversible transport via proton symport, encoded by Eggerthella_lenta_DSM11863.CDS.530_CDS or Eggerthella_lenta_DSM11863.CDS.530.
- H+ [extracellular space] + Xanthine [extracellular space] => H+ [cytosol] + Xanthine [cytosol]. xanthine transport in via proton symport, encoded by Eggerthella_lenta_DSM11863.CDS.2072_CDS or Eggerthella_lenta_DSM11863.CDS.2072.
- L-arginine [extracellular space] + Ornithine [cytosol] <=> L-arginine [cytosol] + Ornithine [extracellular space]. Y+Lat2 Utilized Transport, encoded by Eggerthella_lenta_DSM11863.CDS.2318_CDS or Eggerthella_lenta_DSM11863.CDS.456 or Eggerthella_lenta_DSM11863.CDS.2069 or Eggerthella_lenta_DSM11863.CDS.1420 or Eggerthella_lenta_DSM11863.CDS.3190_CDS or Eggerthella_lenta_DSM11863.CDS.456_CDS or Eggerthella_lenta_DSM11863.CDS.2436 or Eggerthella_lenta_DSM11863.CDS.1592 or Eggerthella_lenta_DSM11863.CDS.2318 or Eggerthella_lenta_DSM11863.CDS.2069_CDS or Eggerthella_lenta_DSM11863.CDS.1420_CDS or Eggerthella_lenta_DSM11863.CDS.1592_CDS or Eggerthella_lenta_DSM11863.CDS.2436_CDS or Eggerthella_lenta_DSM11863.CDS.3190.
- Chloride [extracellular space] <=> Chloride [cytosol]. Major Facilitator(MFS) TCDB:2.A.1.14.6, encoded by Eggerthella_lenta_DSM11863.CDS.1538_CDS or Eggerthella_lenta_DSM11863.CDS.1538.
- H+ [extracellular space] + L-Cysteine [extracellular space] <=> L-cysteine [cytosol] + H+ [cytosol]. L cysteine reversible transport via proton symport, no gene assigned.
- ATP [cytosol] + Cu2+ [extracellular space] + H2O [cytosol] => ADP [cytosol] + Cu2+ [cytosol] + H+ [cytosol] + phosphate [cytosol]. Copper transport via ABC system (EC 3.6.3.4), encoded by Eggerthella_lenta_DSM11863.CDS.482 or Eggerthella_lenta_DSM11863.CDS.473_CDS or Eggerthella_lenta_DSM11863.CDS.2638_CDS or Eggerthella_lenta_DSM11863.CDS.2638 or Eggerthella_lenta_DSM11863.CDS.473 or Eggerthella_lenta_DSM11863.CDS.1110 or Eggerthella_lenta_DSM11863.CDS.482_CDS or Eggerthella_lenta_DSM11863.CDS.1110_CDS.
- ATP [cytosol] + Cu2+ [cytosol] + H2O [cytosol] => ADP [cytosol] + Cu2+ [extracellular space] + H+ [cytosol] + phosphate [cytosol]. Copper export via ATPase (EC 3.6.3, 3.6.3.4), encoded by Eggerthella_lenta_DSM11863.CDS.2638_CDS or Eggerthella_lenta_DSM11863.CDS.2638 or Eggerthella_lenta_DSM11863.CDS.482 or Eggerthella_lenta_DSM11863.CDS.473_CDS or Eggerthella_lenta_DSM11863.CDS.1110_CDS or Eggerthella_lenta_DSM11863.CDS.1110 or Eggerthella_lenta_DSM11863.CDS.482_CDS or Eggerthella_lenta_DSM11863.CDS.473.
- ATP [cytosol] + H2O [cytosol] + potassium [extracellular space] => ADP [cytosol] + H+ [extracellular space] + potassium [cytosol] + phosphate [cytosol]. H+/K+ Gastric/Non-Gastric P-ATPase And ABC ATPase (EC 3.6.3.10, 3.6.3.12), encoded by (Eggerthella_lenta_DSM11863.CDS.3087_CDS or Eggerthella_lenta_DSM11863.CDS.3087) or (Eggerthella_lenta_DSM11863.CDS.3088_CDS or Eggerthella_lenta_DSM11863.CDS.3088) or (Eggerthella_lenta_DSM11863.CDS.3086 or Eggerthella_lenta_DSM11863.CDS.3086_CDS).
- potassium [extracellular space] <=> potassium [cytosol]. potassium transport via uniport reversible (facilitated diffusion), encoded by essentialGapfill.
- H+ [extracellular space] + potassium [cytosol] => H+ [cytosol] + potassium [extracellular space]. potassium proton antiporter irreversible, encoded by (Eggerthella_lenta_DSM11863.CDS.1998_CDS or Eggerthella_lenta_DSM11863.CDS.1998) or (Eggerthella_lenta_DSM11863.CDS.1266 or Eggerthella_lenta_DSM11863.CDS.1266_CDS or Eggerthella_lenta_DSM11863.CDS.1265 or Eggerthella_lenta_DSM11863.CDS.1265_CDS).
- H+ [extracellular space] + potassium [extracellular space] <=> H+ [cytosol] + potassium [cytosol] + Zinc [extracellular space]. Zinc transport out via antiport, no gene assigned.
- ATP [cytosol] + H2O [cytosol] + magnesium [extracellular space] => ADP [cytosol] + H+ [cytosol] + magnesium [cytosol] + phosphate [cytosol]. magnesium transport via ABC system (EC 3.6.3.2), no gene assigned.
- magnesium [cytosol] <=> magnesium [extracellular space]. magnesium transport in/out via permease (no H+), encoded by Eggerthella_lenta_DSM11863.CDS.1333 or Eggerthella_lenta_DSM11863.CDS.1333_CDS.

Subsystem: Transport, extracellular